One subsystem of Brucella melitensis 16M (ModelSEED/ProjectNotebooks), a genome-scale metabolic model of Brucella melitensis: 7 reactions and 7 genes.
The model file names no subsystems; reactions are grouped by the subsystem or pathway that their identifiers have in BiGG, VMH, KEGG or MetaCyc, so a group may be only a fragment of its pathway.

1. ATP:thiamin pyrophosphotransferase, EC 2.7.6.2
   Thiamin + ATP ⇌ TPP + AMP  (cytosol)
   Genes: peg_285

2. Thiamin hydrolase, EC 3.5.99.2
   Thiamin + H2O ⇌ 4-Methyl-5--2-hydroxyethyl-thiazole + Toxopyrimidine + H+  (cytosol)
   Genes: peg_1737

3. ATP:4-amino-5-hydroxymethyl-2-methylpyrimidine 5-phosphotransferase, EC 2.7.1.49
   ATP + Toxopyrimidine ⇌ ADP + 4-Amino-5-phosphomethyl-2-methylpyrimidine  (cytosol)
   Genes: peg_1731

4. ATP:4-amino-2-methyl-5-phosphomethylpyrimidine phosphotransferase, EC 2.7.4.7
   ATP + 4-Amino-5-phosphomethyl-2-methylpyrimidine ⇌ 4-Amino-2-methyl-5-diphosphomethylpyrimidine + ADP  (cytosol)
   Genes: peg_1731

5. 2-Methyl-4-amino-5-hydroxymethylpyrimidine-diphosphate:4-methyl-5-, EC 2.5.1.3
   4-Amino-2-methyl-5-diphosphomethylpyrimidine + 4-Methyl-5--2-phosphoethyl-thiazole + H+ ⇌ PPi + Thiamine phosphate  (cytosol)
   Genes: peg_328 or peg_1735

6. 1-Deoxy-D-xylulose-5-phosphate pyruvate-lyase (carboxylating), EC 2.2.1.7
   Pyruvate + Glyceraldehyde3-phosphate + H+ → 1-deoxy-D-xylulose5-phosphate + CO2  (cytosol)
   Genes: peg_1497

7. glycine oxidase, EC 1.4.3.19
   Glycine → Iminoglycine + 3 H+  (cytosol)
   Genes: peg_1732

Genes: peg_328, peg_1735, peg_285, peg_1737, peg_1497, peg_1732, peg_1731

Subsystem: Thiamine metabolism